Terpenoid backbone biosynthesis - Staphylococcus aureus subsp. aureus USA300_TCH1516 (CA-MRSA)
KEGG pathway sax00900
Organism: Staphylococcus aureus subsp. aureus USA300_TCH1516 (CA-MRSA) (Prokaryotes > Bacteria > Bacilli > Staphylococcus)
The steps and any description are KEGG's general ones. This genome's genes are matched to them by orthology.
Class: Metabolism > Metabolism of terpenoids and polyketides

[C10-C20 isoprenoid biosynthesis, bacteria (module M00364, complete in this genome)]
(1) Dimethylallyl diphosphate + Isopentenyl diphosphate => Geranyl diphosphate. Dimethylallyl diphosphate + Isopentenyl diphosphate <=> Diphosphate + Geranyl diphosphate (R01658, EC 2.5.1.1). Catalysed by geranylgeranyl diphosphate synthase, type II: ispA (USA300HOU_1523).
(2) Geranyl diphosphate + Isopentenyl diphosphate => trans,trans-Farnesyl diphosphate. Geranyl diphosphate + Isopentenyl diphosphate <=> Diphosphate + trans,trans-Farnesyl diphosphate (R02003, EC 2.5.1.10). Catalysed by geranylgeranyl diphosphate synthase, type II: ispA.
(3) trans,trans-Farnesyl diphosphate + Isopentenyl diphosphate => Geranylgeranyl diphosphate. trans,trans-Farnesyl diphosphate + Isopentenyl diphosphate <=> Diphosphate + Geranylgeranyl diphosphate (R02061, EC 2.5.1.29). Catalysed by geranylgeranyl diphosphate synthase, type II: ispA.

[C5 isoprenoid biosynthesis, mevalonate pathway (module M00095, partly present)]
(1) Acetyl-CoA <=> Acetoacetyl-CoA. 2 Acetyl-CoA <=> CoA + Acetoacetyl-CoA (R00238, EC 2.3.1.9). Catalysed by acetyl-CoA C-acetyltransferase: USA300HOU_0375, vraB (USA300HOU_0569).
(2) Acetoacetyl-CoA + Acetyl-CoA => (S)-3-Hydroxy-3-methylglutaryl-CoA. (S)-3-Hydroxy-3-methylglutaryl-CoA + CoA <=> Acetyl-CoA + H2O + Acetoacetyl-CoA (R01978, EC 2.3.3.10). Catalysed by hydroxymethylglutaryl-CoA synthase: mvaS (USA300HOU_2540).
(3) (S)-3-Hydroxy-3-methylglutaryl-CoA => (R)-Mevalonate. Reaction R02082. No gene is listed for this step.
(4) (R)-Mevalonate => (R)-5-Phosphomevalonate. ATP + (R)-Mevalonate <=> ADP + (R)-5-Phosphomevalonate (R02245, EC 2.7.1.36). Catalysed by mevalonate kinase: mvaK1 (USA300HOU_0583).
(5) (R)-5-Phosphomevalonate => (R)-5-Diphosphomevalonate. ATP + (R)-5-Phosphomevalonate <=> ADP + (R)-5-Diphosphomevalonate (R03245, EC 2.7.4.2). Catalysed by phosphomevalonate kinase: mvaK2 (USA300HOU_0585).
(6) (R)-5-Diphosphomevalonate => Isopentenyl diphosphate. ATP + (R)-5-Diphosphomevalonate <=> ADP + Orthophosphate + Isopentenyl diphosphate + CO2 (R01121, EC 4.1.1.33). Catalysed by diphosphomevalonate decarboxylase: mvaD (USA300HOU_0584).
(7) Isopentenyl diphosphate <=> Dimethylallyl diphosphate (R01123, EC 5.3.3.2). Catalysed by isopentenyl-diphosphate Delta-isomerase: USA300HOU_2327.

[Further reactions]
  (S)-3-Hydroxy-3-methylglutaryl-CoA <=> (R)-Mevalonate. (R)-Mevalonate + CoA + 2 NAD+ <=> (S)-3-Hydroxy-3-methylglutaryl-CoA + 2 NADH + 2 H+ (R02081, EC 1.1.1.88). Catalysed by hydroxymethylglutaryl-CoA reductase: USA300HOU_2539.
  trans,trans-Farnesyl diphosphate => di-trans,poly-cis-Undecaprenyl diphosphate. trans,trans-Farnesyl diphosphate + 8 Isopentenyl diphosphate <=> di-trans,poly-cis-Undecaprenyl diphosphate + 8 Diphosphate (R06447, EC 2.5.1.31). Catalysed by undecaprenyl diphosphate synthase: uppS (USA300HOU_1192).
  trans,trans-Farnesyl diphosphate => all-trans-Heptaprenyl diphosphate. trans,trans-Farnesyl diphosphate + 4 Isopentenyl diphosphate <=> all-trans-Heptaprenyl diphosphate + 4 Diphosphate (R09247, EC 2.5.1.30). Catalysed by heptaprenyl diphosphate synthase component 1: USA300HOU_1409; heptaprenyl diphosphate synthase component 2: gerC (USA300HOU_1407).

[Modules complete in this genome]
  C10-C20 isoprenoid biosynthesis, bacteria (M00364)
